Pathway: Biosynthesis of nucleotide sugars - Streptococcus tangpeifui
KEGG pathway stag01250
Organism: Streptococcus tangpeifui (Prokaryotes > Bacteria > Bacilli > Streptococcus)
Genes are placed on KEGG's reference pathway by orthology. The organism may not use every step.
Only part of this genome's gene assignments is listed here.
Class: Pathway map

UDP-MurNAc biosynthesis, Fru-6P => UDP-MurNAc (module M00995, complete in this genome):
Step 1: D-Fructose 6-phosphate => D-Glucosamine 6-phosphate. L-Glutamine + D-Fructose 6-phosphate <=> L-Glutamate + D-Glucosamine 6-phosphate (R00768, EC 2.6.1.16). Catalysed by glutamine---fructose-6-phosphate transaminase (isomerizing): glmS (ACFSN5_06455).
Step 2: D-Glucosamine 6-phosphate => alpha-D-Glucosamine 1-phosphate. Reaction R02060.
Step 3: alpha-D-Glucosamine 1-phosphate => N-Acetyl-alpha-D-glucosamine 1-phosphate. Acetyl-CoA + alpha-D-Glucosamine 1-phosphate <=> CoA + N-Acetyl-alpha-D-glucosamine 1-phosphate (R05332, EC 2.3.1.157). Catalysed by bifunctional UDP-N-acetylglucosamine pyrophosphorylase / glucosamine-1-phosphate N-acetyltransferase: glmU (ACFSN5_07945).
Step 4: N-Acetyl-alpha-D-glucosamine 1-phosphate => UDP-N-acetyl-alpha-D-glucosamine. UTP + N-Acetyl-alpha-D-glucosamine 1-phosphate <=> Diphosphate + UDP-N-acetyl-alpha-D-glucosamine (R00416, EC 2.7.7.23). Catalysed by bifunctional UDP-N-acetylglucosamine pyrophosphorylase / glucosamine-1-phosphate N-acetyltransferase: glmU.
Step 5: UDP-N-acetyl-alpha-D-glucosamine => UDP-N-acetyl-3-(1-carboxyvinyl)-D-glucosamine. Reaction R00660.
Step 6: UDP-N-acetyl-3-(1-carboxyvinyl)-D-glucosamine => UDP-N-acetylmuramate. UDP-N-acetylmuramate + NAD+ <=> UDP-N-acetyl-3-(1-carboxyvinyl)-D-glucosamine + NADH + H+ (R03191, EC 1.3.1.98). Catalysed by UDP-N-acetylmuramate dehydrogenase: murB (ACFSN5_04740). Alternatively: UDP-N-acetylmuramate + NADP+ <=> UDP-N-acetyl-3-(1-carboxyvinyl)-D-glucosamine + NADPH + H+ (R03192, EC 1.3.1.98). Catalysed by UDP-N-acetylmuramate dehydrogenase: murB.

dTDP-L-Rha biosynthesis, Glc-1P => dTDP-L-Rha (module M00793, complete in this genome):
Step 1: D-Glucose 1-phosphate => dTDP-glucose. Reaction R02328.
Step 2: dTDP-glucose => dTDP-4-oxo-6-deoxy-D-glucose. dTDP-glucose <=> dTDP-4-oxo-6-deoxy-D-glucose + H2O (R06513, EC 4.2.1.46). Catalysed by dTDP-glucose 4,6-dehydratase: rfbB (ACFSN5_06615).
Step 3: dTDP-4-oxo-6-deoxy-D-glucose => dTDP-4-dehydro-beta-L-rhamnose. Reaction R06514.
Step 4: dTDP-4-dehydro-beta-L-rhamnose => dTDP-L-rhamnose. dTDP-L-rhamnose + NADP+ <=> dTDP-4-dehydro-beta-L-rhamnose + NADPH + H+ (R02777, EC 1.1.1.133). Catalysed by dTDP-4-dehydrorhamnose reductase: rfbD (ACFSN5_03400).

Further reactions:
- D-Glucose 1-phosphate => UDP-glucose. UTP + D-Glucose 1-phosphate <=> Diphosphate + UDP-glucose (R00289, EC 2.7.7.9). Catalysed by UTP--glucose-1-phosphate uridylyltransferase: galU (ACFSN5_09595).
- UDP-glucose <=> UDP-alpha-D-galactose (R00291, EC 5.1.3.2). Catalysed by UDP-glucose 4-epimerase: galE (ACFSN5_03695).
- D-Fructose => D-Fructose 6-phosphate. ATP + D-Fructose <=> ADP + D-Fructose 6-phosphate (R00760, EC 2.7.1.4). Catalysed by fructokinase: scrK (ACFSN5_01985).

Modules complete in this genome:
- UDP-Glc biosynthesis, Glc => UDP-Glc (M00549)
- dTDP-L-Rha biosynthesis, Glc-1P => dTDP-L-Rha (M00793)
- UDP-GlcNAc biosynthesis, prokaryotes, Fru-6P => UDP-GlcNAc (M00909)
- UDP-MurNAc biosynthesis, Fru-6P => UDP-MurNAc (M00995)
- UDP-Galf biosynthesis, UDP-Glc => UDP-Galf (M01004)
